A KEGG organism pathway
Organism: Peterkaempfera podocarpi (Prokaryotes > Bacteria > Actinomycetota > Peterkaempfera)
Projected from a reference pathway through KEGG orthologs, so not all of it need apply to this organism.
Only part of this genome's gene assignments is listed here. (part 3 of 4)

Further reactions
* Glycine <=> L-Serine. 5,10-Methylenetetrahydrofolate + Glycine + H2O <=> Tetrahydrofolate + L-Serine (R00945, EC 2.1.2.1). Catalysed by glycine hydroxymethyltransferase: glyA (AB0761_13970), glyA (AB0761_14325), glyA (AB0761_22680).
* D-Glycerate <=> 2-Phospho-D-glycerate. D-Glycerate + ATP <=> 2-Phospho-D-glycerate + ADP (R08572, EC 2.7.1.165). Catalysed by glycerate 2-kinase: AB0761_30135.
* Protoporphyrinogen IX <=> Protoporphyrin. Protoporphyrinogen IX + 3 Oxygen <=> Protoporphyrin + 3 Hydrogen peroxide (R03222, EC 1.3.3.4). Catalysed by protoporphyrinogen/coproporphyrinogen III oxidase: hemG.
* GTP <=> 2,5-Diamino-6-(5-phospho-D-ribosylamino)pyrimidin-4(3H)-one. GTP + 4 H2O <=> Formate + 2,5-Diamino-6-(5-phospho-D-ribosylamino)pyrimidin-4(3H)-one + 2 Orthophosphate (R00425, EC 3.5.4.25). Catalysed by GTP cyclohydrolase II: ribA (AB0761_35780).
* 5-Amino-6-(1-D-ribitylamino)uracil + L-3,4-Dihydroxybutan-2-one 4-phosphate <=> 6,7-Dimethyl-8-(D-ribityl)lumazine. 5-Amino-6-(1-D-ribitylamino)uracil + L-3,4-Dihydroxybutan-2-one 4-phosphate <=> 6,7-Dimethyl-8-(D-ribityl)lumazine + 2 H2O + Orthophosphate (R04457, EC 2.5.1.78). Catalysed by 6,7-dimethyl-8-ribityllumazine synthase: ribH (AB0761_07565).
* 4-Hydroxybenzoate + all-trans-Polyprenyl diphosphate <=> 4-Hydroxy-3-polyprenylbenzoate. all-trans-Polyprenyl diphosphate + 4-Hydroxybenzoate <=> 4-Hydroxy-3-polyprenylbenzoate + Diphosphate (R05000, EC 2.5.1.39). Catalysed by 4-hydroxybenzoate polyprenyltransferase: mqnP (AB0761_17095).
* (2S,4S)-4-Hydroxy-2,3,4,5-tetrahydrodipicolinate <=> 2,3,4,5-Tetrahydrodipicolinate. 2,3,4,5-Tetrahydrodipicolinate + NAD+ + H2O <=> (2S,4S)-4-Hydroxy-2,3,4,5-tetrahydrodipicolinate + NADH + H+ (R04198, EC 1.17.1.8). Catalysed by 4-hydroxy-tetrahydrodipicolinate reductase: dapB (AB0761_13025).
* (2S,4S)-4-Hydroxy-2,3,4,5-tetrahydrodipicolinate <=> 2,3,4,5-Tetrahydrodipicolinate. 2,3,4,5-Tetrahydrodipicolinate + NADP+ + H2O <=> (2S,4S)-4-Hydroxy-2,3,4,5-tetrahydrodipicolinate + NADPH + H+ (R04199, EC 1.17.1.8). Catalysed by 4-hydroxy-tetrahydrodipicolinate reductase: dapB.
* LL-2,6-Diaminoheptanedioate <=> meso-2,6-Diaminoheptanedioate (R02735, EC 5.1.1.7). Catalysed by diaminopimelate epimerase: dapF (AB0761_12695).
* D-Xylulose <=> D-Xylulose 5-phosphate. ATP + D-Xylulose <=> ADP + D-Xylulose 5-phosphate (R01639, EC 2.7.1.17). Catalysed by xylulokinase: xylB (AB0761_14550).
* 2,3,4,5-Tetrahydrodipicolinate <=> N-Succinyl-2-L-amino-6-oxoheptanedioate. Succinyl-CoA + 2,3,4,5-Tetrahydrodipicolinate + H2O <=> CoA + N-Succinyl-2-L-amino-6-oxoheptanedioate (R04365, EC 2.3.1.117). Catalysed by 2,3,4,5-tetrahydropyridine-2,6-dicarboxylate N-succinyltransferase: dapD (AB0761_12110).
* N-Succinyl-LL-2,6-diaminoheptanedioate <=> LL-2,6-Diaminoheptanedioate. N-Succinyl-LL-2,6-diaminoheptanedioate + H2O <=> Succinate + LL-2,6-Diaminoheptanedioate (R02734, EC 3.5.1.18). Catalysed by succinyl-diaminopimelate desuccinylase: dapE (AB0761_15330).
* L-Homoserine <=> O-Phospho-L-homoserine. ATP + L-Homoserine <=> ADP + O-Phospho-L-homoserine (R01771, EC 2.7.1.39). Catalysed by homoserine kinase: thrB (AB0761_14370).
* L-Homocysteine <=> L-Methionine. 5-Methyltetrahydrofolate + L-Homocysteine <=> Tetrahydrofolate + L-Methionine (R00946, EC 2.1.1.13). Catalysed by 5-methyltetrahydrofolate--homocysteine methyltransferase: metH (AB0761_08595).
* trans-Cinnamate <=> cis-3-(3-Carboxyethenyl)-3,5-cyclohexadiene-1,2-diol. trans-Cinnamate + Oxygen + NADH + H+ <=> cis-3-(3-Carboxyethenyl)-3,5-cyclohexadiene-1,2-diol + NAD+ (R06783, EC 1.14.12.19). Catalysed by 3-phenylpropionate/trans-cinnamate dioxygenase ferredoxin component: AB0761_11635.
* Phenylacetic acid <=> Phenylacetyl-CoA. ATP + Phenylacetic acid + CoA <=> AMP + Diphosphate + Phenylacetyl-CoA (R02539, EC 6.2.1.30). Catalysed by phenylacetate-CoA ligase: paaK (AB0761_07360).
* Phenylacetyl-CoA <=> 2-(1,2-Epoxy-1,2-dihydrophenyl)acetyl-CoA. Phenylacetyl-CoA + Oxygen + NADPH + H+ <=> 2-(1,2-Epoxy-1,2-dihydrophenyl)acetyl-CoA + H2O + NADP+ (R09838, EC 1.14.13.149). Catalysed by ring-1,2-phenylacetyl-CoA epoxidase subunit PaaA: paaA (AB0761_09325); ring-1,2-phenylacetyl-CoA epoxidase subunit PaaB: paaB (AB0761_09320); ring-1,2-phenylacetyl-CoA epoxidase subunit PaaC: paaC (AB0761_09315); ring-1,2-phenylacetyl-CoA epoxidase subunit PaaD: paaD (AB0761_09310); ring-1,2-phenylacetyl-CoA epoxidase subunit PaaE: paaE (AB0761_09305).
* 3-Oxoadipyl-CoA <=> Succinyl-CoA. Succinyl-CoA + Acetyl-CoA <=> CoA + 3-Oxoadipyl-CoA (R00829, EC 2.3.1.16). Catalysed by acetyl-CoA acyltransferase: AB0761_03695.
* 3-Hydroxy-L-kynurenine <=> 3-Hydroxyanthranilate. 3-Hydroxy-L-kynurenine + H2O <=> 3-Hydroxyanthranilate + L-Alanine (R02668, EC 3.7.1.3). Catalysed by kynureninase: kynU (AB0761_02385).
* Glycine <=> Iminoglycine. Glycine + Oxygen <=> Iminoglycine + Hydrogen peroxide (R07463, EC 1.4.3.19). Catalysed by glycine oxidase: thiO (AB0761_28755).
* (Z)-But-2-ene-1,2,3-tricarboxylate <=> (2S,3R)-3-Hydroxybutane-1,2,3-tricarboxylate. (2S,3R)-3-Hydroxybutane-1,2,3-tricarboxylate <=> (Z)-But-2-ene-1,2,3-tricarboxylate + H2O (R04425, EC 4.2.1.99). Catalysed by aconitate hydratase A / 2-methylisocitrate dehydratase: acnA.
* L-Leucine <=> 4-Methyl-2-oxopentanoate. L-Leucine + 2-Oxoglutarate <=> 4-Methyl-2-oxopentanoate + L-Glutamate (R01090, EC 2.6.1.42). Catalysed by branched-chain amino acid aminotransferase: AB0761_13780.
* 4-Methyl-2-oxopentanoate + Thiamin diphosphate <=> 3-Methyl-1-hydroxybutyl-ThPP + CO2 (R07601, EC 1.2.4.4). Catalysed by 2-oxoisovalerate dehydrogenase E1 component subunit alpha: pdhA (AB0761_19250), pdhA (AB0761_19795), pdhA (AB0761_34255); 2-oxoisovalerate dehydrogenase E1 component subunit beta: AB0761_19245, AB0761_19800, AB0761_34250.
* 3-Methyl-1-hydroxybutyl-ThPP + Enzyme N6-(lipoyl)lysine <=> [Dihydrolipoyllysine-residue (2-methylpropanoyl)transferase] S-(3-methylbutanoyl)dihydrolipoyllysine + Thiamin diphosphate (R07602, EC 1.2.4.4). Catalysed by 2-oxoisovalerate dehydrogenase E1 component subunit alpha: pdhA; 2-oxoisovalerate dehydrogenase E1 component subunit beta: AB0761_19245, AB0761_19800, AB0761_34250.
* 3-Methylcrotonyl-CoA <=> 3-Methylglutaconyl-CoA. ATP + 3-Methylcrotonyl-CoA + HCO3- <=> ADP + Orthophosphate + 3-Methylglutaconyl-CoA (R04138, EC 6.4.1.4). Catalysed by 3-methylcrotonyl-CoA carboxylase beta subunit: AB0761_24520.
* D-Mannose 6-phosphate <=> D-Mannose 1-phosphate (R01818, EC 5.4.2.8). Catalysed by phosphomannomutase: AB0761_22980, AB0761_23345.
* N-Acetyl-L-glutamate <=> N-Acetyl-L-glutamate 5-phosphate. ATP + N-Acetyl-L-glutamate <=> ADP + N-Acetyl-L-glutamate 5-phosphate (R02649, EC 2.7.2.8). Catalysed by acetylglutamate kinase: argB (AB0761_08245).
* N-Acetyl-L-glutamate 5-phosphate <=> N-Acetyl-L-glutamate 5-semialdehyde. N-Acetyl-L-glutamate 5-semialdehyde + Orthophosphate + NADP+ <=> N-Acetyl-L-glutamate 5-phosphate + NADPH + H+ (R03443, EC 1.2.1.38). Catalysed by N-acetyl-gamma-glutamyl-phosphate reductase: argC (AB0761_08255).
* Validoxylamine A <=> Validamycin A. Validoxylamine A + UDP-glucose <=> Validamycin A + UDP (R11241, EC 2.4.1.338). Catalysed by validoxylamine A glucosyltransferase: AB0761_29575.
* Indoleglycerol phosphate <=> Indole. Indoleglycerol phosphate <=> Indole + D-Glyceraldehyde 3-phosphate (R02340, EC 4.2.1.20). Catalysed by tryptophan synthase alpha chain: trpA (AB0761_29260).
* Pantetheine 4'-phosphate <=> Dephospho-CoA. ATP + Pantetheine 4'-phosphate <=> Diphosphate + Dephospho-CoA (R03035, EC 2.7.7.3). Catalysed by pantetheine-phosphate adenylyltransferase: coaD (AB0761_13575).
* 2-Dehydro-3-deoxy-D-arabino-heptonate 7-phosphate <=> 3-Dehydroquinate. 2-Dehydro-3-deoxy-D-arabino-heptonate 7-phosphate <=> 3-Dehydroquinate + Orthophosphate (R03083, EC 4.2.3.4). Catalysed by 3-dehydroquinate synthase: aroB (AB0761_07795).
* 3-Dehydroquinate <=> 3-Dehydroshikimate. 3-Dehydroquinate <=> 3-Dehydroshikimate + H2O (R03084, EC 4.2.1.10). Catalysed by 3-dehydroquinate dehydratase II: aroQ (AB0761_07790).
* Shikimate 3-phosphate <=> 5-O-(1-Carboxyvinyl)-3-phosphoshikimate. Phosphoenolpyruvate + Shikimate 3-phosphate <=> Orthophosphate + 5-O-(1-Carboxyvinyl)-3-phosphoshikimate (R03460, EC 2.5.1.19). Catalysed by 3-phosphoshikimate 1-carboxyvinyltransferase: aroA (AB0761_11455).
* 5-O-(1-Carboxyvinyl)-3-phosphoshikimate <=> Chorismate. 5-O-(1-Carboxyvinyl)-3-phosphoshikimate <=> Chorismate + Orthophosphate (R01714, EC 4.2.3.5). Catalysed by chorismate synthase: aroC (AB0761_07805).
* 5,10-Methylenetetrahydrofolate <=> 5-Methyltetrahydrofolate. 5-Methyltetrahydrofolate + NAD+ <=> 5,10-Methylenetetrahydrofolate + NADH + H+ (R07168, EC 1.5.1.54). Catalysed by methylenetetrahydrofolate reductase (NADH): metF (AB0761_28785).
* 2-Oxo-3-hydroxy-4-phosphobutanoate <=> O-Phospho-4-hydroxy-L-threonine. O-Phospho-4-hydroxy-L-threonine + 2-Oxoglutarate <=> 2-Oxo-3-hydroxy-4-phosphobutanoate + L-Glutamate (R05085, EC 2.6.1.52). Catalysed by phosphoserine aminotransferase: serC.
* D-Gluconic acid <=> 2-Dehydro-3-deoxy-D-gluconate. D-Gluconic acid <=> 2-Dehydro-3-deoxy-D-gluconate + H2O (R01538, EC 4.2.1.140). Catalysed by gluconate/galactonate dehydratase: AB0761_28240.
* D-Galactonate <=> 2-Dehydro-3-deoxy-D-galactonate. D-Galactonate <=> 2-Dehydro-3-deoxy-D-galactonate + H2O (R03033, EC 4.2.1.140). Catalysed by gluconate/galactonate dehydratase: AB0761_28240.
* Thiamin monophosphate <=> Thiamine. Thiamin monophosphate + H2O <=> Thiamine + Orthophosphate (R02135, EC 3.1.3.100). Catalysed by ribosome biogenesis GTPase / thiamine phosphate phosphatase: rsgA (AB0761_14905), rsgA (AB0761_29555).
* 2-trans,6-trans-Farnesal <=> Farnesoic acid. 2-trans,6-trans-Farnesal + NAD+ + H2O <=> Farnesoic acid + NADH + H+ (R08146, EC 1.2.1.3). Catalysed by aldehyde dehydrogenase (NAD+): AB0761_37560.
* 5,6-Dihydrouracil <=> 3-Ureidopropionate. 5,6-Dihydrouracil + H2O <=> 3-Ureidopropionate (R02269, EC 3.5.2.2). Catalysed by dihydropyrimidinase: hydA (AB0761_30110).
* (R)-5,6-Dihydrothymine <=> (R)-3-Ureidoisobutyrate. (R)-5,6-Dihydrothymine + H2O <=> (R)-3-Ureidoisobutyrate (R03055, EC 3.5.2.2). Catalysed by dihydropyrimidinase: hydA.
* Orotate + 5-Phospho-alpha-D-ribose 1-diphosphate <=> Orotidine 5'-phosphate. Orotidine 5'-phosphate + Diphosphate <=> Orotate + 5-Phospho-alpha-D-ribose 1-diphosphate (R01870, EC 2.4.2.10). Catalysed by orotate phosphoribosyltransferase: pyrE (AB0761_11430), pyrE (AB0761_20050).
* Orotidine 5'-phosphate <=> UMP. Orotidine 5'-phosphate <=> UMP + CO2 (R00965, EC 4.1.1.23). Catalysed by orotidine-5'-phosphate decarboxylase: pyrF (AB0761_07725).
* L-Histidine <=> Urocanate. L-Histidine <=> Urocanate + Ammonia (R01168, EC 4.3.1.3). Catalysed by histidine ammonia-lyase: hutH (AB0761_23060).
* 4-Imidazolone-5-propanoate <=> N-Formimino-L-glutamate. 4-Imidazolone-5-propanoate + H2O <=> N-Formimino-L-glutamate (R02288, EC 3.5.2.7). Catalysed by imidazolonepropionase: hutI (AB0761_23125).
* (S)-Malate <=> Glyoxylate. (S)-Malate + CoA <=> Acetyl-CoA + H2O + Glyoxylate (R00472, EC 2.3.3.9). Catalysed by malate synthase: aceB (AB0761_29855).
* (2S)-2-Phospholactate <=> (2S)-Lactyl-2-diphospho-5'-guanosine. (2S)-2-Phospholactate + GTP <=> (2S)-Lactyl-2-diphospho-5'-guanosine + Diphosphate (R09397, EC 2.7.7.68). Catalysed by 2-phospho-L-lactate/phosphoenolpyruvate guanylyltransferase: cofC (AB0761_13655).
* (2S)-Lactyl-2-diphospho-5'-guanosine + 7,8-Didemethyl-8-hydroxy-5-deazariboflavin <=> Coenzyme F420-0. 7,8-Didemethyl-8-hydroxy-5-deazariboflavin + (2S)-Lactyl-2-diphospho-5'-guanosine <=> Coenzyme F420-0 + GMP (R09398, EC 2.7.8.28). Catalysed by LPPG:FO 2-phospho-L-lactate transferase: cofD (AB0761_23295).
* 7,8-Diaminononanoate <=> Dethiobiotin. ATP + 7,8-Diaminononanoate + CO2 <=> ADP + Orthophosphate + Dethiobiotin (R03182, EC 6.3.3.3). Catalysed by dethiobiotin synthetase: bioD (AB0761_02990).
* Dethiobiotin <=> Biotin. Dethiobiotin + Sulfur donor + 2 S-Adenosyl-L-methionine + 2 e- + 2 H+ <=> Biotin + 2 L-Methionine + 2 5'-Deoxyadenosine (R01078, EC 2.8.1.6). Catalysed by biotin synthase: bioB (AB0761_02980).
* 3-[(1-Carboxyvinyl)oxy]benzoate <=> 6-Amino-6-deoxyfutalosine. S-Adenosyl-L-methionine + 3-[(1-Carboxyvinyl)oxy]benzoate + H2O <=> 6-Amino-6-deoxyfutalosine + L-Methionine + HCO3- (R10667, EC 2.5.1.120). Catalysed by aminodeoxyfutalosine synthase: mqnE (AB0761_17065).
* Very-long-chain acyl-CoA <=> Very-long-chain alpha-carboxyacyl-CoA. ATP + Very-long-chain acyl-CoA + HCO3- <=> ADP + Orthophosphate + Very-long-chain alpha-carboxyacyl-CoA (R13256, EC 6.4.1.-). Catalysed by propionyl-CoA/long-chain acyl-CoA carboxylase carboxyl transferase subunit: AB0761_23035.
* Indoleglycerol phosphate <=> L-Tryptophan. L-Serine + Indoleglycerol phosphate <=> L-Tryptophan + D-Glyceraldehyde 3-phosphate + H2O (R02722, EC 4.2.1.20). Catalysed by tryptophan synthase alpha chain: trpA.
* Homogentisate <=> 4-Maleylacetoacetate. Homogentisate + Oxygen <=> 4-Maleylacetoacetate (R02519, EC 1.13.11.5). Catalysed by homogentisate 1,2-dioxygenase: AB0761_30985.
* 4-Fumarylacetoacetate <=> Acetoacetate + Fumarate. Acetoacetate + Fumarate <=> 4-Fumarylacetoacetate + H2O (R01364, EC 3.7.1.2). Catalysed by fumarylacetoacetase: fahA (AB0761_30980).
* O-Phospho-L-homoserine <=> L-Threonine. O-Phospho-L-homoserine + H2O <=> L-Threonine + Orthophosphate (R01466, EC 4.2.3.1). Catalysed by threonine synthase: thrC (AB0761_14375), thrC (AB0761_21220).
* Dephospho-CoA <=> CoA. ATP + Dephospho-CoA <=> ADP + CoA (R00130, EC 2.7.1.24). Catalysed by dephospho-CoA kinase: coaE (AB0761_29425).
* (GlcNAc)2 (Man)8 (Asn)1 <=> (GlcNAc)2 (Man)5 (Asn)1. G10694 + 3 H2O <=> G00012 + 3 D-Mannose (R12479, EC 3.2.1.113). Catalysed by mannosyl-oligosaccharide alpha-1,2-mannosidase: AB0761_31830.
* GTP <=> (8S)-3',8-Cyclo-7,8-dihydroguanosine 5'-triphosphate. GTP + S-Adenosyl-L-methionine + Reduced acceptor <=> (8S)-3',8-Cyclo-7,8-dihydroguanosine 5'-triphosphate + 5'-Deoxyadenosine + L-Methionine + Acceptor (R09394, EC 4.1.99.22). Catalysed by GTP 3',8-cyclase: moaA (AB0761_11005).
* (8S)-3',8-Cyclo-7,8-dihydroguanosine 5'-triphosphate <=> Precursor Z. (8S)-3',8-Cyclo-7,8-dihydroguanosine 5'-triphosphate + H2O <=> Precursor Z + Diphosphate (R11372, EC 4.6.1.17). Catalysed by cyclic pyranopterin monophosphate synthase: moaC (AB0761_16395).
* 3-Aminopropanal <=> beta-Alanine. 3-Aminopropanal + NAD+ + H2O <=> beta-Alanine + NADH + H+ (R00904, EC 1.2.1.3). Catalysed by aldehyde dehydrogenase (NAD+): AB0761_37560.
* 8-Amino-7-(carboxyamino)nonanoate <=> Dethiobiotin. 8-Amino-7-(carboxyamino)nonanoate + ATP <=> Dethiobiotin + ADP + Orthophosphate (R12934, EC 6.3.3.3). Catalysed by dethiobiotin synthetase: bioD.
* dTDP-glucose <=> dTDP-4-oxo-6-deoxy-D-glucose. dTDP-glucose <=> dTDP-4-oxo-6-deoxy-D-glucose + H2O (R06513, EC 4.2.1.46). Catalysed by dTDP-glucose 4,6-dehydratase: rfbB (AB0761_26960).
* N4-Acetylaminobutanal <=> 4-Acetamidobutanoate. N4-Acetylaminobutanal + NAD+ + H2O <=> 4-Acetamidobutanoate + NADH + H+ (R05050, EC 1.2.1.3). Catalysed by aldehyde dehydrogenase (NAD+): AB0761_37560.
* (R)-2-Methylmalate <=> 2-Methylmaleate. (R)-2-Methylmalate <=> 2-Methylmaleate + H2O (R03896, EC 4.2.1.35). Catalysed by 3-isopropylmalate/(R)-2-methylmalate dehydratase large subunit: leuC; 3-isopropylmalate/(R)-2-methylmalate dehydratase small subunit: leuD.
* 2-Methylmaleate <=> D-erythro-3-Methylmalate. 2-Methylmaleate + H2O <=> D-erythro-3-Methylmalate (R03898, EC 4.2.1.35). Catalysed by 3-isopropylmalate/(R)-2-methylmalate dehydratase large subunit: leuC; 3-isopropylmalate/(R)-2-methylmalate dehydratase small subunit: leuD.
* 2-Oxo-2,3-dihydrofuran-5-acetate <=> 3-Oxoadipate. 2-Oxo-2,3-dihydrofuran-5-acetate + H2O <=> 3-Oxoadipate (R02991, EC 3.1.1.24). Catalysed by 3-oxoadipate enol-lactonase / 4-carboxymuconolactone decarboxylase: pcaD (AB0761_35075).
* 2,5-Dioxopentanoate <=> 2-Oxoglutarate. 2,5-Dioxopentanoate + NADP+ + H2O <=> 2-Oxoglutarate + NADPH + H+ (R00264, EC 1.2.1.3). Catalysed by aldehyde dehydrogenase (NAD+): AB0761_37560.
* (S)-1-Pyrroline-5-carboxylate <=> L-Proline. L-Proline + NAD+ <=> (S)-1-Pyrroline-5-carboxylate + NADH + H+ (R01248, EC 1.5.1.2). Catalysed by pyrroline-5-carboxylate reductase: proC.
* Prephenate <=> Phenylpyruvate. Prephenate <=> Phenylpyruvate + H2O + CO2 (R01373, EC 4.2.1.51). Catalysed by prephenate dehydratase: pheA (AB0761_18995).
* Phosphatidate <=> CDP-diacylglycerol. CTP + Phosphatidate <=> Diphosphate + CDP-diacylglycerol (R01799, EC 2.7.7.41). Catalysed by phosphatidate cytidylyltransferase: AB0761_13330.
* L-Arogenate <=> L-Phenylalanine. L-Arogenate <=> L-Phenylalanine + H2O + CO2 (R00691, EC 4.2.1.51). Catalysed by prephenate dehydratase: pheA.
* L-Glutamate 5-semialdehyde <=> L-Glutamate. L-Glutamate 5-semialdehyde + NADP+ + H2O <=> L-Glutamate + NADPH + H+ (R13148, EC 1.2.1.88). Catalysed by 1-pyrroline-5-carboxylate dehydrogenase: pruA (AB0761_11555).
* Nitrite <=> Ammonia. Ammonia + 3 NAD+ + 2 H2O <=> Nitrite + 3 NADH + 3 H+ (R00787, EC 1.7.1.15). Catalysed by nitrite reductase (NADH) large subunit: nirB (AB0761_25895); nitrite reductase (NADH) small subunit: nirD (AB0761_25890).
* UDP-N-acetyl-alpha-D-glucosamine <=> UDP-N-acetyl-D-mannosamine (R00420, EC 5.1.3.14). Catalysed by UDP-N-acetylglucosamine 2-epimerase (non-hydrolysing): wecB (AB0761_12915).
* Hexadecanoic acid <=> Palmitoyl-CoA. ATP + Hexadecanoic acid + CoA <=> AMP + Palmitoyl-CoA + Diphosphate (R01280, EC 6.2.1.3). Catalysed by long-chain-fatty-acid---CoA ligase: AB0761_08970, AB0761_26415.
* Ubiquinone + NADH + H+ => Ubiquinol + NAD+. Ubiquinone + NADH + H+ + 4 H+ <=> Ubiquinol + NAD+ + 4 H+ (R11945, EC 7.1.1.2). Catalysed by NADH-quinone oxidoreductase subunit A: AB0761_16975; NADH-quinone oxidoreductase subunit D: AB0761_16960; NADH-quinone oxidoreductase subunit E: nuoE (AB0761_16955); NADH-quinone oxidoreductase subunit F: nuoF (AB0761_16950); NADH-quinone oxidoreductase subunit H: nuoH (AB0761_16940), nuoH (AB0761_21770); NADH-quinone oxidoreductase subunit K: nuoK (AB0761_16925), nuoK (AB0761_21785).
* D-Ribose 5-phosphate + D-Glyceraldehyde 3-phosphate + L-Glutamine <=> Pyridoxal phosphate. D-Ribose 5-phosphate + D-Glyceraldehyde 3-phosphate + L-Glutamine <=> Pyridoxal phosphate + L-Glutamate + 3 H2O + Orthophosphate (R10089, EC 4.3.3.6). Catalysed by pyridoxal 5'-phosphate synthase pdxS subunit: pdxS (AB0761_07990); pyridoxal 5'-phosphate synthase pdxT subunit: pdxT (AB0761_07985).
* 2-Oxoadipate <=> Glutaryl-CoA. 2-Oxoadipate + CoA + NAD+ <=> Glutaryl-CoA + CO2 + NADH + H+ (R01933, EC 1.2.1.-). Catalysed by dihydrolipoyl dehydrogenase: lpdA.
* Retinol <=> Retinal. Retinol + NAD+ <=> Retinal + NADH + H+ (R02124, EC 1.1.1.1). Catalysed by alcohol dehydrogenase, propanol-preferring: AB0761_03705.
* Butanoyl-CoA <=> Crotonoyl-CoA. Butanoyl-CoA + NADP+ <=> Crotonoyl-CoA + NADPH + H+ (R09738, EC 1.3.1.86). Catalysed by crotonyl-CoA reductase: ccrA (AB0761_11175).
* 3-Oxopropanoate <=> beta-Alanine. beta-Alanine + 2-Oxoglutarate <=> 3-Oxopropanoate + L-Glutamate (R00908, EC 2.6.1.19). Catalysed by 4-aminobutyrate aminotransferase: AB0761_30105; 4-aminobutyrate aminotransferase / (S)-3-amino-2-methylpropionate transaminase / 5-aminovalerate transaminase: gabT.
* Propanoyl-CoA <=> Propanoyl phosphate. Propanoyl-CoA + Orthophosphate <=> Propanoyl phosphate + CoA (R00921, EC 2.3.1.8). Catalysed by phosphate acetyltransferase: pta.
* Propanoyl-CoA <=> 2-Methylacetoacetyl-CoA. Propanoyl-CoA + Acetyl-CoA <=> CoA + 2-Methylacetoacetyl-CoA (R00927, EC 2.3.1.16). Catalysed by acetyl-CoA acyltransferase: AB0761_03695.
* 2,5-Dichloro-4-oxohex-2-enedioate <=> 2,5-Dichloro-carboxymethylenebut-2-en-4-olide. 2,5-Dichloro-carboxymethylenebut-2-en-4-olide + H2O <=> 2,5-Dichloro-4-oxohex-2-enedioate (R06835, EC 3.1.1.45). Catalysed by carboxymethylenebutenolidase: AB0761_20255, AB0761_31795.
* L-Glutamate <=> L-Glutamine. L-Glutamine + H2O <=> L-Glutamate + Ammonia (R00256, EC 3.5.1.2, 6.3.5.5). Catalysed by carbamoyl-phosphate synthase large subunit: carB; carbamoyl-phosphate synthase small subunit: carA; phosphoribosylformylglycinamidine synthase subunit PurQ / glutaminase: purQ.
* 2-Oxoglutarate <=> L-Glutamate. 2 L-Glutamate + NADP+ <=> L-Glutamine + 2-Oxoglutarate + NADPH + H+ (R00114, EC 1.4.1.13). Catalysed by glutamate synthase (NADPH) large chain: gltB.
* L-Glutamate <=> (S)-1-Pyrroline-5-carboxylate. (S)-1-Pyrroline-5-carboxylate + NAD+ + 2 H2O <=> L-Glutamate + NADH + H+ (R00707, EC 1.2.1.88). Catalysed by 1-pyrroline-5-carboxylate dehydrogenase: pruA.
* L-erythro-4-Hydroxyglutamate <=> L-1-Pyrroline-3-hydroxy-5-carboxylate. L-1-Pyrroline-3-hydroxy-5-carboxylate + NAD+ + 2 H2O <=> L-erythro-4-Hydroxyglutamate + NADH + H+ (R04444, EC 1.2.1.88). Catalysed by 1-pyrroline-5-carboxylate dehydrogenase: pruA.
* L-erythro-4-Hydroxyglutamate <=> L-1-Pyrroline-3-hydroxy-5-carboxylate. L-1-Pyrroline-3-hydroxy-5-carboxylate + NADP+ + 2 H2O <=> L-erythro-4-Hydroxyglutamate + NADPH + H+ (R04445, EC 1.2.1.88). Catalysed by 1-pyrroline-5-carboxylate dehydrogenase: pruA.
* L-erythro-4-Hydroxyglutamate <=> L-4-Hydroxyglutamate semialdehyde. L-erythro-4-Hydroxyglutamate + NADH + H+ <=> L-4-Hydroxyglutamate semialdehyde + NAD+ + H2O (R05051, EC 1.2.1.88). Catalysed by 1-pyrroline-5-carboxylate dehydrogenase: pruA.
* L-Threonine <=> L-2-Amino-3-oxobutanoic acid. L-Threonine + NAD+ <=> L-2-Amino-3-oxobutanoic acid + NADH + H+ (R01465, EC 1.1.1.103). Catalysed by threonine 3-dehydrogenase: tdh (AB0761_03515).
* Acetaldehyde <=> Acetate. Acetaldehyde + NAD+ + H2O <=> Acetate + NADH + H+ (R00710, EC 1.2.1.3). Catalysed by aldehyde dehydrogenase (NAD+): AB0761_37560.
* Acetaldehyde <=> Acetate. Acetaldehyde + NADP+ + H2O <=> Acetate + NADPH + H+ (R00711, EC 1.2.1.-). Catalysed by aldehyde dehydrogenase: AB0761_08765.
* Acetyl phosphate <=> Acetate. Acetyl phosphate + H2O <=> Acetate + Orthophosphate (R00317, EC 3.6.1.7). Catalysed by acylphosphatase: AB0761_13530.
* Pyruvate <=> Acetyl-CoA. Pyruvate + CoA + NAD+ <=> Acetyl-CoA + CO2 + NADH + H+ (R00209, EC 1.2.1.104). Catalysed by pyruvate dehydrogenase E1 component: aceE (AB0761_09860), aceE (AB0761_26150); dihydrolipoyl dehydrogenase: lpdA; pyruvate dehydrogenase E2 component (dihydrolipoyllysine-residue acetyltransferase): sucB (AB0761_28385).
* D-Cysteine <=> Pyruvate. D-Cysteine + H2O <=> Hydrogen sulfide + Ammonia + Pyruvate (R01874, EC 4.4.1.15). Catalysed by D-cysteine desulfhydrase: AB0761_32750.
* L-Cysteine + [Enzyme]-cysteine <=> [Enzyme]-S-sulfanylcysteine. [Enzyme]-cysteine + L-Cysteine <=> [Enzyme]-S-sulfanylcysteine + L-Alanine (R07460, EC 2.8.1.7). Catalysed by cysteine desulfurase: AB0761_28490.
* Phosphoenolpyruvate <=> Pyruvate. Nucleoside triphosphate + Pyruvate <=> NDP + Phosphoenolpyruvate (R02320, EC 2.7.1.40). Catalysed by pyruvate kinase: pyk.
* Phosphoenolpyruvate <=> Enolpyruvoyl-2-diphospho-5'-guanosine. Phosphoenolpyruvate + GTP <=> Enolpyruvoyl-2-diphospho-5'-guanosine + Diphosphate (R12646, EC 2.7.7.105). Catalysed by 2-phospho-L-lactate/phosphoenolpyruvate guanylyltransferase: cofC.
* Enolpyruvoyl-2-diphospho-5'-guanosine <=> Dehydro coenzyme F420-0. Enolpyruvoyl-2-diphospho-5'-guanosine + 7,8-Didemethyl-8-hydroxy-5-deazariboflavin <=> GMP + Dehydro coenzyme F420-0 (R12648, EC 2.7.8.28). Catalysed by LPPG:FO 2-phospho-L-lactate transferase: cofD.
* 2-Oxoglutarate <=> Succinyl-CoA. 2-Oxoglutarate + CoA + NAD+ <=> Succinyl-CoA + CO2 + NADH + H+ (R08549, EC 1.2.1.105). Catalysed by dihydrolipoyl dehydrogenase: lpdA; multifunctional 2-oxoglutarate metabolism enzyme: AB0761_14605.
* D-Glutamate <=> D-Glutamine. D-Glutamine + H2O <=> D-Glutamate + Ammonia (R01579, EC 3.5.1.2). Catalysed by phosphoribosylformylglycinamidine synthase subunit PurQ / glutaminase: purQ.
* (3S)-Citramalyl-CoA <=> (S)-2-Methylmalate. Succinyl-CoA + (S)-2-Methylmalate <=> Succinate + (3S)-Citramalyl-CoA (R03154, EC 2.8.3.22). Catalysed by itaconate CoA-transferase: AB0761_30390.
* (S)-Methylmalonate semialdehyde <=> Methylmalonate. (S)-Methylmalonate semialdehyde + NAD+ + H2O <=> Methylmalonate + NADH + H+ (R03869, EC 1.2.1.3). Catalysed by aldehyde dehydrogenase (NAD+): AB0761_37560.
* (S)-Methylmalonate semialdehyde <=> L-3-Aminoisobutanoate. L-3-Aminoisobutanoate + 2-Oxoglutarate <=> (S)-Methylmalonate semialdehyde + L-Glutamate (R04188, EC 2.6.1.22). Catalysed by 4-aminobutyrate aminotransferase / (S)-3-amino-2-methylpropionate transaminase / 5-aminovalerate transaminase: gabT.
* Maleylpyruvate <=> 3-Fumarylpyruvate (R03868, EC 5.2.1.4). Catalysed by maleylpyruvate isomerase: AB0761_11830.
* L-Phenylalanine <=> 2-Phenylacetamide. L-Phenylalanine + Oxygen <=> 2-Phenylacetamide + CO2 (R00698, EC 1.11.1.21). Catalysed by catalase-peroxidase: katG (AB0761_29045).
* 4-Coumaryl alcohol <=> p-Hydroxyphenyl lignin (R04007, EC 1.11.1.21). Catalysed by catalase-peroxidase: katG.
* Coniferyl alcohol <=> Guaiacyl lignin (R02596, EC 1.11.1.21). Catalysed by catalase-peroxidase: katG.
* Sinapyl alcohol <=> Syringyl lignin (R03919, EC 1.11.1.21). Catalysed by catalase-peroxidase: katG.
* Itaconate <=> Itaconyl-CoA. ATP + Itaconate + CoA <=> ADP + Orthophosphate + Itaconyl-CoA (R02404, EC 6.2.1.5). Catalysed by succinyl-CoA synthetase alpha subunit: sucD; succinyl-CoA synthetase beta subunit: sucC.
* Itaconate <=> Itaconyl-CoA. Succinyl-CoA + Itaconate <=> Succinate + Itaconyl-CoA (R02407, EC 2.8.3.-). Catalysed by itaconate CoA-transferase: AB0761_30390.
* 2-Deoxy-5-keto-D-gluconic acid 6-phosphate <=> 2-Deoxy-5-keto-D-gluconic acid. 2-Deoxy-5-keto-D-gluconic acid + ATP <=> 2-Deoxy-5-keto-D-gluconic acid 6-phosphate + ADP (R05661, EC 2.7.1.92). Catalysed by 5-dehydro-2-deoxygluconokinase: iolC (AB0761_23655).
* D-Ribulose 5-phosphate <=> D-Ribulose. ATP + D-Ribulose <=> ADP + D-Ribulose 5-phosphate (R01526, EC 2.7.1.16). Catalysed by L-ribulokinase: araB (AB0761_33175).
* GDP <=> GTP. GTP + Pyruvate <=> GDP + Phosphoenolpyruvate (R00430, EC 2.7.1.40). Catalysed by pyruvate kinase: pyk.
* GTP <=> 3',5'-Cyclic GMP. GTP <=> 3',5'-Cyclic GMP + Diphosphate (R00434, EC 4.6.1.1). Catalysed by adenylate cyclase: AB0761_23045.
* Guanine <=> GMP. GMP + Diphosphate <=> Guanine + 5-Phospho-alpha-D-ribose 1-diphosphate (R01229, EC 2.4.2.8). Catalysed by hypoxanthine phosphoribosyltransferase: hpt (AB0761_17600).
* Xanthine <=> Xanthosine 5'-phosphate. Xanthosine 5'-phosphate + Diphosphate <=> Xanthine + 5-Phospho-alpha-D-ribose 1-diphosphate (R02142, EC 2.4.2.8). Catalysed by hypoxanthine phosphoribosyltransferase: hpt.
* dGTP <=> dGMP. dGTP + H2O <=> dGMP + Diphosphate (R01855, EC 3.6.1.-). Catalysed by XTP/dITP diphosphohydrolase: rdgB (AB0761_23935).
* Tetrahydrofolate <=> 10-Formyltetrahydrofolate. L-Methionyl-tRNA + 10-Formyltetrahydrofolate <=> Tetrahydrofolate + N-Formylmethionyl-tRNA (R03940, EC 2.1.2.9). Catalysed by methionyl-tRNA formyltransferase: fmt (AB0761_07675).
* Tetrahydrofolate <=> 5,10-Methenyltetrahydrofolate. 5'-Phosphoribosylglycinamide + 5,10-Methenyltetrahydrofolate + H2O <=> 5'-Phosphoribosyl-N-formylglycinamide + Tetrahydrofolate (R04326, EC 2.1.2.2). Catalysed by phosphoribosylglycinamide formyltransferase 1: purN.
* AMP <=> Adenine. AMP + Diphosphate <=> Adenine + 5-Phospho-alpha-D-ribose 1-diphosphate (R00190, EC 2.4.2.7). Catalysed by adenine phosphoribosyltransferase: AB0761_07945.
* ATP <=> 3',5'-Cyclic AMP. ATP <=> 3',5'-Cyclic AMP + Diphosphate (R00089, EC 4.6.1.1). Catalysed by adenylate cyclase: AB0761_23045.
* dATP <=> dADP. dATP + Pyruvate <=> dADP + Phosphoenolpyruvate (R01138, EC 2.7.1.40). Catalysed by pyruvate kinase: pyk.
* Cob(I)yrinate a,c diamide <=> Adenosyl cobyrinate a,c diamide. Cob(I)yrinate a,c diamide + ATP <=> Adenosyl cobyrinate a,c diamide + Triphosphate (R05220, EC 2.5.1.17). Catalysed by cob(I)alamin adenosyltransferase: cobO.
* 1-(5'-Phosphoribosyl)-5-amino-4-imidazolecarboxamide <=> 5-Amino-4-imidazolecarboxyamide. 1-(5'-Phosphoribosyl)-5-amino-4-imidazolecarboxamide + Diphosphate <=> 5-Amino-4-imidazolecarboxyamide + 5-Phospho-alpha-D-ribose 1-diphosphate (R04378, EC 2.4.2.7). Catalysed by adenine phosphoribosyltransferase: AB0761_07945.
* IMP <=> Hypoxanthine. IMP + Diphosphate <=> Hypoxanthine + 5-Phospho-alpha-D-ribose 1-diphosphate (R01132, EC 2.4.2.8). Catalysed by hypoxanthine phosphoribosyltransferase: hpt.
* Dimethylallyl diphosphate <=> tRNA containing 6-isopentenyladenosine. Dimethylallyl diphosphate + tRNA adenine <=> Diphosphate + tRNA containing 6-isopentenyladenosine (R01122, EC 2.5.1.75). Catalysed by tRNA dimethylallyltransferase: miaA (AB0761_12705).
* 3-Methyl-2-oxobutanoic acid <=> [Dihydrolipoyllysine-residue (2-methylpropanoyl)transferase] S-(2-methylpropanoyl)dihydrolipoyllysine. 3-Methyl-2-oxobutanoic acid + Enzyme N6-(lipoyl)lysine <=> [Dihydrolipoyllysine-residue (2-methylpropanoyl)transferase] S-(2-methylpropanoyl)dihydrolipoyllysine + CO2 (R01701, EC 1.2.4.4). Catalysed by 2-oxoisovalerate dehydrogenase E1 component subunit alpha: pdhA; 2-oxoisovalerate dehydrogenase E1 component subunit beta: AB0761_19245, AB0761_19800, AB0761_34250.
* 2-Oxobutanoate <=> 2-(alpha-Hydroxypropyl)thiamine diphosphate. 2-Oxobutanoate + Thiamin diphosphate <=> 2-(alpha-Hydroxypropyl)thiamine diphosphate + CO2 (R10996, EC 1.2.4.4). Catalysed by 2-oxoisovalerate dehydrogenase E1 component subunit alpha: pdhA; 2-oxoisovalerate dehydrogenase E1 component subunit beta: AB0761_19245, AB0761_19800, AB0761_34250.

This pathway is Metabolic pathways - Peterkaempfera podocarpi.
KEGG pathway ppod01100
